One subsystem of KBase model GCF_000009145.1, a genome-scale metabolic model of Nitrosomonas europaea ATCC 19718: 13 reactions and 6 genes.
The model file names no subsystems; reactions are grouped by the subsystem or pathway that their identifiers have in BiGG, VMH, KEGG or MetaCyc, so a group may be only a fragment of its pathway.

1. chorismate:L-glutamine aminotransferase, EC 2.6.1.85
   L-Glutamine + Chorismate ⇌ L-Glutamate + ADC  (cytosol)
   Genes: ALW85_RS00085

2. 7,8-dihydropteroate:L-glutamate ligase (ADP-forming), EC 6.3.2.12, 6.3.2.17
   ATP + L-Glutamate + Dihydropteroate → ADP + Phosphate + H+ + Dihydrofolate  (cytosol)
   Genes: ALW85_RS03635

3. Tetrahydrofolate:L-glutamate gamma-ligase (ADP-forming), EC 6.3.2.17
   ATP + L-Glutamate + Tetrahydrofolate → ADP + Phosphate + H+ + THF-L-glutamate  (cytosol)
   Genes: ALW85_RS03635

4. 4-amino-4-deoxychorismate pyruvate-lyase, EC 4.1.3.38
   ADC → Pyruvate + H+ + ABEE  (cytosol)

5. 2-amino-4-hydroxy-6-hydroxymethyl-7,8-dihydropteridine-diphosphate:4-aminobenzoate 2-amino-4-hydroxydihydropteridine-6-methenyltransferase, EC 2.5.1.15
   ABEE + 2-Amino-4-hydroxy-6-hydroxymethyl-7-8-dihydropteridinediphosphate → PPi + H+ + Dihydropteroate  (cytosol)
   Genes: ALW85_RS02795

6. 2-amino-4-hydroxy-6-hydroxymethyl-7,8-dihydropteridine:4-aminobenzoate 2-amino-4-hydroxydihydropteridine-6-methenyltransferase, EC 2.5.1.15
   ABEE + 6-hydroxymethyl dihydropterin ⇌ H2O + Dihydropteroate  (cytosol)
   Genes: ALW85_RS02795

7. GTP 8,9-hydrolase, EC 3.5.4.16
   H2O + GTP → Formamidopyrimidine nucleoside triphosphate  (cytosol)
   Genes: ALW85_RS06040

8. formamidopyrimidine nucleoside triphosphate amidohydrolase, EC 3.5.4.16
   H2O + Formamidopyrimidine nucleoside triphosphate ⇌ Formate + H+ + 2,5-Diaminopyrimidine nucleoside triphosphate  (cytosol)
   Genes: ALW85_RS06040

9. 2,5-Diaminopyrimidine nucleoside triphosphate mutase, EC 3.5.4.16
   2,5-Diaminopyrimidine nucleoside triphosphate ⇌ 2,5-Diamino-6-(5'-triphosphoryl-3',4'-trihydroxy-2'-oxopentyl)- amino-4-oxopyrimidine  (cytosol)
   Genes: ALW85_RS06040

10. 2-Amino-4-hydroxy-6-(erythro-1,2,3-trihydroxypropyl) dihydropteridine triphosphate hydrolase, EC 3.5.4.16
   2,5-Diamino-6-(5'-triphosphoryl-3',4'-trihydroxy-2'-oxopentyl)- amino-4-oxopyrimidine → H2O + 7,8-Dihydroneopterin 3'-triphosphate  (cytosol)
   Genes: ALW85_RS06040

11. 2-Amino-4-hydroxy-6-(erythro-1,2,3-trihydroxypropyl) dihydropteridine triphosphate phosphohydrolase (alkaline optimum), EC 3.1.3.1
   3 H2O + 7,8-Dihydroneopterin 3'-triphosphate → 3 Phosphate + 3 H+ + Dihydroneopterin  (cytosol)

12. 2-amino-4-hydroxy-6-(D-erythro-1,2,3-trihydroxypropyl)-7,8-dihydropteridine glycolaldehyde-lyase, EC 4.1.2.25
   Dihydroneopterin ⇌ Glycolaldehyde + 6-hydroxymethyl dihydropterin  (cytosol)
   Genes: ALW85_RS01155

13. ATP:2-amino-4-hydroxy-6-hydroxymethyl-7,8-dihydropteridine 6'-pyrophosphotransferase, EC 2.7.6.3
   ATP + 6-hydroxymethyl dihydropterin ⇌ AMP + H+ + 2-Amino-4-hydroxy-6-hydroxymethyl-7-8-dihydropteridinediphosphate  (cytosol)
   Genes: ALW85_RS00400

Genes: ALW85_RS02795, ALW85_RS01155, ALW85_RS06040, ALW85_RS00400, ALW85_RS00085, ALW85_RS03635

Subsystem: Folate biosynthesis